Valine, leucine, and isoleucine metabolism in an organism or community that the file does not name
Subsystem of ModelinRefCondition_acg5sa_c (bgoli/cbmpy-dev), a genome-scale metabolic model of an organism or community that the file does not name. It holds 14 reactions.
The model file names no subsystems; reactions are grouped by the subsystem or pathway that their identifiers have in BiGG, VMH, KEGG or MetaCyc, so a group may be only a fragment of its pathway.

reaction | equation | compartment | EC | gene rule | PMID
IPMD: 3-isopropylmalate dehydrogenase reversible | NAD+ + 3-Carboxy-2-hydroxy-4-methylpentanoate → H+ + NADH + 3-Carboxy-4-methyl-2-oxopentanoate | cytosol | 1.1.1.85 | - | -
OMCDC: 2-Oxo-4-methyl-3-carboxypentanoate decarboxylation | H+ + 3-Carboxy-4-methyl-2-oxopentanoate → CO2 + 4-Methyl-2-oxopentanoate | cytosol | 1.1.1.85 | - | -
LEUTAi: leucine transaminase (irreversible) | L-Glutamate + 4-Methyl-2-oxopentanoate → 2-Oxoglutarate + L-Leucine | cytosol | 2.6.1.42, 2.6.1.6, 2.6.1.67 | - | -
VALTA: valine transaminase | 2-Oxoglutarate + L-Valine ⇌ L-Glutamate + 3-Methyl-2-oxobutanoate | cytosol | 2.6.1.42, 2.6.1.6 | - | -
IPPS: 2-isopropylmalate synthase | H2O + Acetyl-CoA + 3-Methyl-2-oxobutanoate → H+ + CoA + 3-Carboxy-3-hydroxy-4-methylpentanoate | cytosol | 2.3.3.13 | - | -
IPPMIb: 2-isopropylmalate hydratase | H2O + 2-Isopropylmaleate ⇌ 3-Carboxy-3-hydroxy-4-methylpentanoate | cytosol | 4.2.1.33 | - | -
LEUTA: leucine transaminase | 2-Oxoglutarate + L-Leucine ⇌ L-Glutamate + 4-Methyl-2-oxopentanoate | cytosol | 2.6.1.42, 2.6.1.6, 2.6.1.67 | - | -
ILETA: isoleucine transaminase | 2-Oxoglutarate + L-Isoleucine ⇌ L-Glutamate + (S)-3-Methyl-2-oxopentanoate | cytosol | 2.6.1.42 | - | -
DHAD2: Dihydroxy-acid dehydratase (2,3-dihydroxy-3-methylpentanoate) | (R)-2,3-Dihydroxy-3-methylpentanoate → H2O + (S)-3-Methyl-2-oxopentanoate | cytosol | 4.2.1.9 | - | -
ACLS: acetolactate synthase | H+ + 2 Pyruvate → CO2 + (S)-2-Acetolactate | cytosol | 2.2.1.6 | - | -
THRD_L: L-threonine deaminase | L-Threonine → Ammonium + 2-Oxobutanoate | cytosol | 4.3.1.19 | - | -
ACHBS: 2-aceto-2-hydroxybutanoate synthase | H+ + Pyruvate + 2-Oxobutanoate → CO2 + (S)-2-Aceto-2-hydroxybutanoate | cytosol | 2.2.1.6 | - | -
IPPMIa: 3-isopropylmalate dehydratase | 3-Carboxy-2-hydroxy-4-methylpentanoate ⇌ H2O + 2-Isopropylmaleate | cytosol | 4.2.1.33 | - | -
DHAD1: dihydroxy-acid dehydratase (2,3-dihydroxy-3-methylbutanoate) | (R)-2,3-Dihydroxy-3-methylbutanoate → H2O + 3-Methyl-2-oxobutanoate | cytosol | 4.2.1.9 | - | -